Pathway: Biosynthesis of various plant secondary metabolites - Streptomyces sp. CFMR 7
KEGG pathway scz00999
Organism: Streptomyces sp. CFMR 7 (Prokaryotes > Bacteria > Actinomycetota > Streptomyces)
Projected from a reference pathway through KEGG orthologs, so not all of it need apply to this organism.
Class: Metabolism > Biosynthesis of other secondary metabolites

Reactions:
  L-Methionine => S-Adenosyl-L-methionine. Orthophosphate + Diphosphate + S-Adenosyl-L-methionine <=> ATP + L-Methionine + H2O (R00177, EC 2.5.1.6). Catalysed by S-adenosylmethionine synthetase: ABE83_30710, ABE83_06545.
  cis-beta-D-Glucosyl-2-hydroxycinnamate => cis-2-Hydroxycinnamate. cis-beta-D-Glucosyl-2-hydroxycinnamate + H2O <=> cis-2-Hydroxycinnamate + D-Glucose (R04998, EC 3.2.1.21). Catalysed by beta-glucosidase: ABE83_15265, ABE83_25965, ABE83_09700; beta-glucosidase: ABE83_06105, ABE83_15725, ABE83_02600, ABE83_09705, ABE83_23990.
